reduced_model_CF_ZeLa_P6_Bio144 (LewisLabUCSD/iCHO3K): GLYCEROPHOSPHOLIPID METABOLISM
Organism: an organism or community that the file does not name
75 reactions and 112 genes.

1. Formate Dehydrogenase (HMR_0703)
   2 H+ + 2 NADPH + palmitoyl-coa (n-c16:0coa) → CoA + 2 NADP+ + hexadecanol  (peroxisome)
   Genes: LOC100758702 or Far1

2. 1-Acyl-Glycerone-3-Phosphate:Long-Chain-Alcohol O-3-Phospho-2-Oxopropanyltransferase (HMR_7594)
   Dihydroxyacetone phosphate acyl ester + hexadecanol → hexadecanoate (n-c16:0) + o-alkylglycerone phosphate(2-)  (peroxisome)
   Genes: Agps

3. ATP:Glycerone Phosphotransferase (HMR_7755)
   atp c10h12n5o13p3 + dihydroxyacetone → H+ + adp c10h12n5o10p2 + dihydroxyacetone phosphate  (extracellular space)
   Genes: Tkfc

4. phosphatidylethanolamine N-methyltransferase (PETOHMr)
   3 s-adenosyl-l-methionine + phosphatidylethanolamine → 3 H+ + 3 s-adenosyl-l-homocysteine + phosphatidylcholine  (endoplasmic reticulum)
   Genes: Pemt

5. choline phosphatase (PCHOLPr)
   h2o + phosphatidylcholine → H+ + choline c5h14no + phosphatidate(2-)  (endoplasmic reticulum)
   Genes: Pld1 or Pld2 or Pld3 or Pld4

6. Phospholipase A2, extracellular (PLA2_2e)
   h2o + phosphatidylcholine → H+ + lysophosphatidylcholine + r total 2 position  (extracellular space)
   Genes: Pla2g5 or Pla2g12a or Pla2g2f or Pla2g2d or Pla2g10 or Pla2g2e or Pla2g4e or Pla2g2a or Pla2g3 or Pla2g4b

7. Phosphatidylserine decarboxylase (PSDm)
   H+ + phosphatidylserine → co2 + phosphatidylethanolamine  (mitochondrion)
   Genes: Pisd

8. phosphatidylethanolamine N-methyltransferase (PETOHMm)
   3 s-adenosyl-l-methionine + phosphatidylethanolamine → 3 H+ + 3 s-adenosyl-l-homocysteine + phosphatidylcholine  (mitochondrion)
   Genes: Pemt

9. Acylglycerol kinase (AGKm)
   atp c10h12n5o13p3 + Diacylglycerol → H+ + adp c10h12n5o10p2 + phosphatidate(2-)  (mitochondrion)
   Genes: Agk

10. phosphatidate cytidylyltransferase (CDSm)
   H+ + ctp c9h12n3o14p3 + phosphatidate(2-) → diphosphate + cytidine-5'-diphosphate-diacylglycerol  (mitochondrion)
   Genes: Cds1 or Cds2

11. CDP-Diacylglycerol-Glycerol-3-Phosphate 3-Phosphatidyltransferase (HMR_0582)
   glycerol 3-phosphate + cytidine-5'-diphosphate-diacylglycerol → H+ + cmp c9h12n3o8p + phosphatidyl glycerol phosphate  (mitochondrion)
   Genes: Pgs1

12. CDP-Diacylglycerol:Phosphatidylglycerol 3-Phosphatidyltransferase (HMR_0586)
   cytidine-5'-diphosphate-diacylglycerol + phosphatidylglycerol(1-) → H+ + cmp c9h12n3o8p + cardiolipin  (mitochondrion)
   Genes: Crls1

13. Beta-Galactosidase, Lysosomal (BGAL1l)
   h2o + ganglioside gm1 → d-galactose + n-acetyl-beta-d-galactosaminyl-(1->4)-[alpha-n-acetylneuraminosyl-(2->3)]-beta-d-galactosyl-beta-d-glucosyl-(1<->1)-ceramide anion  (lysosome)
   Genes: (Ctsa and Glb1 and Galns and Neu1 and Psap) or (Ctsa and Glb1 and Galns and Neu1 and Gm2a) or (Ctsa and Glb1 and Psap) or (Ctsa and Glb1 and Gm2a)

14. Hexosaminidase A, Lysosomal (HEXA1l)
   h2o + n-acetyl-beta-d-galactosaminyl-(1->4)-[alpha-n-acetylneuraminosyl-(2->3)]-beta-d-galactosyl-beta-d-glucosyl-(1<->1)-ceramide anion → n-acetyl-d-galactosamine + alpha-n-acetylneuraminosyl-(2->3)-beta-d-galactosyl-(1->4)-beta-d-glucosylceramide(1-); gm3  (lysosome)
   Genes: Hexa and (LOC100756951 or LOC100756663 or LOC100766960) and Gm2a

15. Beta-Galactosidase, Lysosomal (BGAL2l)
   h2o + gibberellin a1(1-) → d-galactose + gibberellin a2  (lysosome)
   Genes: (Ctsa and Glb1 and Galns and Neu1 and Psap) or (Ctsa and Glb1 and Galns and Neu1 and Gm2a) or (Ctsa and Glb1 and Psap) or (Ctsa and Glb1 and Gm2a)

16. Hexosaminidase A;Lysosomal Or Hexosaminidase B;Lysosomal (HEXAHBl)
   h2o + gibberellin a2 → n-acetyl-d-galactosamine + galactosyl glucosyl ceramide  (lysosome)
   Genes: Hexa and (LOC100756951 or LOC100756663 or LOC100766960) and Gm2a

17. Diacylglycerol phosphate kinase (DAGK)
   atp c10h12n5o13p3 + Diacylglycerol → H+ + adp c10h12n5o10p2 + phosphatidate(2-)  (cytosol)
   Genes: Agk

18. phosphatidate cytidylyltransferase (CDS)
   H+ + phosphatidate(2-) + ctp c9h12n3o14p3 → diphosphate + cytidine-5'-diphosphate-diacylglycerol  (cytosol)
   Genes: Cds1 or Cds2

19. phosphatidyl-CMP: glycerophosphate phosphatidyltransferase (PGPPT)
   glycerol 3-phosphate + cytidine-5'-diphosphate-diacylglycerol → H+ + cmp c9h12n3o8p + phosphatidyl glycerol phosphate  (cytosol)
   Genes: Pgs1

20. alkyl acylglycerol phosphoethanolamine transferase (AGLPET)
   H+ + 1-alkyl 2-acylglycerol + cdpethanolamine c11h19n4o11p2 ⇌ h2o + cmp c9h12n3o8p + 1-alkyl 2-acylglycerol 3-phosphoethanolamine  (cytosol)
   Genes: Cept1

21. phosphatidylinositol synthase (Homo sapiens) (CDIPTr)
   cytidine-5'-diphosphate-diacylglycerol + myo-inositol ⇌ H+ + 1-phosphatidyl-1d-myo-inositol(1-) + cmp c9h12n3o8p  (cytosol)
   Genes: Cdipt

22. phosphatidylinositol 4-kinase (PIK4)
   atp c10h12n5o13p3 + 1-phosphatidyl-1d-myo-inositol(1-) → H+ + adp c10h12n5o10p2 + 1-phosphatidyl-1d-myo-inositol 4-phosphate(3-)  (cytosol)
   Genes: Pi4kb or Pi4k2a or Pi4ka

23. phospholipase A2 (phosphatidylinositol) (PLA2_4)
   h2o + 1-phosphatidyl-1d-myo-inositol(1-) → H+ + r total 2 position + lysophosphatidylinositol  (cytosol)
   Genes: Pla2g4a or Pla2g4c or Pla2g4d or Pla2g4e or Pla2g4f or Pla2g6 or Pnpla1 or Pla2g4b

24. alkyl glycerol phosphate acyltransferase (AGLPT)
   H+ + r total 2 position + o-alkylglycerone phosphate(2-) → h2o + 1-alkyl 2-acylglycerol 3-phosphate  (cytosol)
   Genes: Agpat1

25. alkyl glycerol phosphate hydrolase (AGLPH)
   h2o + 1-alkyl 2-acylglycerol 3-phosphate → phosphate + 1-alkyl 2-acylglycerol  (cytosol)

26. CDPethanolamine:1-Alkyl-2-Acylglycerol Ethanolaminephosphotransferase (HMR_7599)
   1-alkyl 2-acylglycerol + cdpethanolamine c11h19n4o11p2 → cmp c9h12n3o8p + 1-alkyl 2-acylglycerol 3-phosphoethanolamine  (cytosol)
   Genes: Cept1 or Selenoi

27. alkyl acylglycerol phosphocholine transferase (AGLPC)
   cdpcholine c14h25n4o11p2 + 1-alkyl 2-acylglycerol → H+ + h2o + 1-alkyl 2-acylglycerol 3-phosphocholine + cmp c9h12n3o8p  (cytosol)
   Genes: Cept1

28. Phospholipase A2 - Alkyl Acyl Pchol (PLA2)
   h2o + 1-alkyl 2-acylglycerol 3-phosphocholine → H+ + 1-alkyl 2-lysoglycerol 3-phosphocholine + r total 2 position  (cytosol)
   Genes: Pla2g4a or Pla2g4c or Pla2g4d or Pla2g4e or Pla2g4f or Pla2g6 or Pnpla1 or LOC100768312 or Pla2g4b or Pla2g6

29. Acyl Coenzyme A:1-Alkyl-Sn-Glycero-3-Phosphocholine O-Acyltransferase (HMR_7614)
   rtotalcoa c + 1-alkyl 2-lysoglycerol 3-phosphocholine → CoA + 1-alkyl 2-acylglycerol 3-phosphocholine  (cytosol)
   Genes: Lpcat2 or Lpcat3 or LOC103161085 or Lpcat4

30. alkyl glycerol phosphocholine acetyl transferase (PAFS)
   acetyl-coa + 1-alkyl 2-lysoglycerol 3-phosphocholine → CoA + 1-alkyl 2-acteylglycerol 3-phosphocholine  (cytosol)
   Genes: LOC100768815 or Lpcat2 or LOC103161085 or Lpcat3 or Lpcat4 or Lpgat1

31. Platelet-activating factor acetylhydrolase (PAFH)
   h2o + 1-alkyl 2-acteylglycerol 3-phosphocholine → H+ + acetate + 1-alkyl 2-lysoglycerol 3-phosphocholine  (cytosol)
   Genes: Pafah2 or (LOC100774126 and Pafah1b3) or Pafah1b1 or LOC100774126 or Pafah1b3

32. Lysophosphatidylinositol acyltransferase (LPIAT)
   rtotalcoa c + lysophosphatidylinositol → CoA + 1-phosphatidyl-1d-myo-inositol(1-)  (cytosol)
   Genes: Mboat7

33. Phosphatidylglycerol phosphate phosphatase (cho) (PGPP)
   h2o + phosphatidyl glycerol phosphate → phosphate + phosphatidylglycerol(1-)  (cytosol)
   Genes: Ptpmt1

34. phospholipase A2 (phosphatidylglycerol) (PLA2_6)
   h2o + phosphatidylglycerol(1-) → H+ + r total 2 position + 1 acyl phosphoglycerol  (cytosol)
   Genes: Pla2g2d or Pla2g10 or Pla2g2e or Pla2g2a

35. Lysophosphatidylglycerol acyltransferase (LPGAT)
   rtotalcoa c + 1 acyl phosphoglycerol → CoA + phosphatidylglycerol(1-)  (cytosol)
   Genes: Mboat1 or Lpgat1

36. Alpha-Galactosidase, Lysosomal (GLA2l)
   h2o + trihexosyl ceramide → d-galactose + galactosyl glucosyl ceramide  (lysosome)
   Genes: Gla and Psap

37. 1- (Sn-Glycero-3-Phospho)-1D-Myo-Inositol Glycerophosphohydrolase (GLYC3PGPH)
   h2o + sn-glycero-3-phospho-1-inositol → H+ + glycerol 3-phosphate + myo-inositol  (cytosol)
   Genes: Gde1

38. glycerol-3-phosphate acyltransferase (GPAM)
   glycerol 3-phosphate + rtotalcoa c → CoA + lysophosphatidic acid  (cytosol)
   Genes: Gpam or Gpat3 or Gpat4 or Gpat2

39. Sn-Glycero-3-Phospho-1-Inositol Inositolphosphohydrolase (GLYC3PIPH)
   h2o + sn-glycero-3-phospho-1-inositol ⇌ H+ + glycerol + 1d-myo-inositol 1-phosphate(2-)  (cytosol)
   Genes: Gdpd2

40. Ceramide phosphate Phosphatase (HMR_0767)
   h2o + ceramide 1-phosphate(2-) → phosphate + n-acylsphingosine  (cytosol)
   Genes: Plpp3 or Plpp1 or Plpp2 or Plpp5 or Plpp7

41. glycerol-3-phosphate acyltransferase (GPAMm)
   glycerol 3-phosphate + rtotalcoa → CoA + lysophosphatidic acid  (mitochondrion)
   Genes: Gpam or Gpat2

42. 1-acylglycerol-3-phosphate O-acyltransferase 1 (AGPAT1m)
   rtotal2coa + lysophosphatidic acid → CoA + phosphatidate(2-)  (mitochondrion)
   Genes: Agpat5 or Gpat2 or Agpat4 or Abhd5 or Mboat2 or Gpat3 or Agpat2 or Agpat1 or Agpat5 or Agpat3 or Lclat1

43. alkyl glycerol phosphate reductase (AGLPR)
   H+ + NADPH + 1-alkyldihydroxyacetone phosphate → NADP+ + o-alkylglycerone phosphate(2-)  (cytosol)

44. Hydroxy alkyl chain synthasis (R10104)
   2 H+ + 2 NADPH + rtotalcoa ⇌ CoA + 2 NADP+ + hydroxy alkyl chain  (peroxisome)

45. alkylglycerone phosphate synthase (AGPSx)
   Dihydroxyacetone phosphate acyl ester + hydroxy alkyl chain → H+ + 1-alkyldihydroxyacetone phosphate + rtotal  (peroxisome)
   Genes: Agps

46. GapFill-R02056
   s-adenosyl-l-methionine + phosphatidylethanolamine ⇌ s-adenosyl-l-homocysteine + phosphatidyl-n-methylethanolamine  (cytosol)
   Genes: Pemt

47. RE0066 (RE0066C), EC 2.1.1.103, 2.1.1.16, 2.1.1.71
   s-adenosyl-l-methionine + phosphatidyl-n-methylethanolamine → 2 H+ + s-adenosyl-l-homocysteine + phosphatidyl-n-dimethylethanolamine  (cytosol)

48. S-Adenosyl-L-Methionine:Phosphatidyl-N-Dimethylethanolamine N-Methyltransferase (RE3511C), EC 2.1.1.16, 2.1.1.71
   s-adenosyl-l-methionine + phosphatidyl-n-dimethylethanolamine → s-adenosyl-l-homocysteine + phosphatidylcholine  (cytosol)
   Genes: Pemt

49. Phospholipase A2, cytosolic (PLA2c)
   h2o + phosphatidylcholine → H+ + lysophosphatidylcholine + r total 2 position  (cytosol)
   Genes: Pla2g6 or Pla2g3 or Pla2g4a or Pla2g12a or Pla2g5 or Pla2g2f or Pla2g4b or Pla2g4e or Pla2g4c or Pla2g4f or LOC100768312 or Pla2g2a or Pla2g2e or Pla2g4d

50. lysophospholipase (LPASE)
   h2o + lysophosphatidylcholine → H+ + rtotal c + sn-glycero-3-phosphocholine  (cytosol)
   Genes: Pla2g4a or Lypla1 or LOC100759021

51. Glycerophosphodiester phosphodiesterase (Glycerophosphocholine) (GPDDA1), EC 3.1.4.2, 3.1.4.46
   h2o + sn-glycero-3-phosphocholine → H+ + glycerol 3-phosphate + choline c5h14no  (cytosol)
   Genes: Gpcpd1

52. Choline kinase (CHOLK), EC 2.7.1.32
   atp c10h12n5o13p3 + choline c5h14no → H+ + adp c10h12n5o10p2 + choline phosphate c5h13no4p  (cytosol)
   Genes: Chkb and Chka

53. choline phosphate cytididyltransferase (CHLPCTD), EC 2.7.7.15
   H+ + ctp c9h12n3o14p3 + choline phosphate c5h13no4p → diphosphate + cdpcholine c14h25n4o11p2  (cytosol)
   Genes: Pcyt1a or Pcyt1b

54. choline phosphotransferase (CEPTC)
   Diacylglycerol + cdpcholine c14h25n4o11p2 → H+ + phosphatidylcholine + cmp c9h12n3o8p  (cytosol)
   Genes: Cept1 or Chpt1

55. Glycerophosphocholine Phosphodiesterase (GPDDACHOL)
   h2o + sn-glycero-3-phosphocholine → H+ + choline c5h14no + glycerol 2-phosphate  (cytosol)
   Genes: Gpcpd1

56. Lysophosphatidylcholine acyltransferase (LPCAT)
   rtotalcoa c + lysophosphatidylcholine → CoA + phosphatidylcholine  (cytosol)
   Genes: LOC100768815 or Lpcat2 or LOC103161085 or Lpcat3 or Lpcat4

57. Phospholipase D (HMR_0642)
   h2o + phosphatidylethanolamine → H+ + phosphatidate(2-) + ethanolamine  (cytosol)
   Genes: Pld1 or Pld3 or Pld2 or Pld4

58. Phosphatidylserine synthase 2 cho (PSSA2)
   l-serine + phosphatidylethanolamine ⇌ phosphatidylserine + ethanolamine  (cytosol)
   Genes: LOC100763873 or Ptdss2 or Ptdss1

59. Ethanolamine kinase (ETHAK), EC 2.7.1.82
   atp c10h12n5o13p3 + ethanolamine → H+ + adp c10h12n5o10p2 + ethanolamine phosphate c2h7no4p  (cytosol)
   Genes: Etnk2 or Etnk1 or (Chkb and Chka)

60. phosphoethanolamine cytidyltransferase (PETHCT), EC 2.7.7.14
   H+ + ctp c9h12n3o14p3 + ethanolamine phosphate c2h7no4p → diphosphate + cdpethanolamine c11h19n4o11p2  (cytosol)
   Genes: Pcyt2

61. ethanolamine phosphotransferase (CEPTE), EC 2.7.8.1
   Diacylglycerol + cdpethanolamine c11h19n4o11p2 → H+ + phosphatidylethanolamine + cmp c9h12n3o8p  (cytosol)
   Genes: Cept1 or Selenoi

62. S-Adenosyl-L-Methionine:Phosphatidylethanolamine N-Methyltransferase (HMR_0653)
   s-adenosyl-l-methionine + phosphatidylethanolamine → 2 H+ + s-adenosyl-l-homocysteine + pe-nme-ld-pool  (cytosol)
   Genes: Pemt

63. S-Adenosyl-L-Methionine:Phosphatidyl-N-Methylethanolamine N-Methyltransferase (HMR_0654)
   s-adenosyl-l-methionine + pe-nme-ld-pool → H+ + s-adenosyl-l-homocysteine + phosphatidyl-n-dimethylethanolamine  (cytosol)
   Genes: Pemt

64. phospholipase A2 (phosphatidylethanolamine) (PLA2_5)
   h2o + phosphatidylethanolamine → H+ + lysophosphatidylethanolamine + r total 2 position  (cytosol)
   Genes: Pla2g4d or Pla2g4f or Pla2g4b or Pla2g3 or Pla2g2f or LOC100761323 or Pla2g5 or Pla2g10 or Pla2g2d or Pla2g2e or Pla2g2a

65. Lysophospholipase (HMR_0645)
   h2o + lysophosphatidylethanolamine → H+ + r total 2 position + sn-glycerol-3-pe  (cytosol)
   Genes: Lypla2 or Pnpla6 or Pla2g15 or Pla2g4a or Pnpla7 or Pnpla8 or Plb1 or Aspg or Clcf1

66. Sn-Glycero-3-Phosphoethanolamine Glycerophosphohydrolase (HMR_0646)
   h2o + sn-glycerol-3-pe → H+ + glycerol 3-phosphate + ethanolamine  (cytosol)
   Genes: Gpcpd1

67. Lysophosphatidylethanolamine acyltransferase (LPEAT)
   lysophosphatidylethanolamine + rtotalcoa c → CoA + phosphatidylethanolamine  (cytosol)
   Genes: Lpcat2 or Lpcat3 or LOC103161085 or Lpcat4

68. BiGGRxn49
   H+ + phosphatidylserine ⇌ co2 + phosphatidylethanolamine  (cytosol)
   Genes: Pisd

69. Sphinganine 1-phosphate aldolase (r0537)
   ethanolamine phosphate c2h7no4p + hexadecanal c16h32o → sphinganine 1 phosphate c18h39no5p  (cytosol)
   Genes: Sgpl1

70. phospholipase A2 (phosphatidylserine) (PLA2_3)
   h2o + phosphatidylserine → H+ + r total 2 position + lysophosphatidylserine  (cytosol)
   Genes: Ddhd1 or Pla1a

71. Lysophosphatidylserine acyltransferase (LPSAT)
   rtotalcoa c + lysophosphatidylserine → CoA + phosphatidylserine  (cytosol)
   Genes: Lpcat3 or Lpcat4 or Mboat1

72. dilysocardiolipin acyltransferase (DLCLAT)
   H+ + rtotalcoa c + 2,2'-dilysocardiolipin → CoA + monolysocardiolipin  (cytosol)
   Genes: Lclat1

73. phospholipase A2 (monolysocardiolipin) (PLA2_8)
   h2o + monolysocardiolipin → 2 H+ + r total 2 position + 2,2'-dilysocardiolipin  (cytosol)
   Genes: Pla2g4a or Pla2g4c or Pla2g4d or Pla2g4e or Pla2g4f or Pla2g6 or Pnpla1 or Pla2g4b

74. alkaline phosphatase (ALKP), EC 3.1.3, 3.1.3.1, 3.1.3.2
   h2o + dihydroxyacetone phosphate → phosphate + glycerone, dihydroxyacetone  (cytosol)
   Genes: LOC100751774 or Alpl or LOC100751196 or LOC113833527 or LOC100750903

75. dihydroxyacetone kinase (DHAK), EC 2.7.1.29
   atp c10h12n5o13p3 + glycerone, dihydroxyacetone → H+ + adp c10h12n5o10p2 + dihydroxyacetone phosphate  (cytosol)
   Genes: Tkfc